Path2Models BMID000000141593: Selenocompound metabolism
Organism: Borrelia duttonii (strain Ly)
5 reactions and 3 genes.
The model assigns no subsystems; reactions are grouped by the KEGG pathway of their KEGG reaction, so a group may be only a fragment of its pathway. Arrows are two-way because the pipeline did not curate directions.

1. Hydrogen selenide:NADP+ oxidoreductase, EC 1.8.1.2, 1.8.1.9
   2 H(+) + 3 H2O + 3 NADP(+) + hydrogen selenide ⇌ 5 H(+) + selenous acid + 3 NADPH  (intracellular)
   Genes: BDU_517

2. Selenomethionine:tRNAMet ligase (AMP-forming), EC 6.1.1.10
   diphosphate(3-) + AMP + Sem-tRNA(Met) ⇌ L-selenomethionine + ATP + tRNA(Met)  (intracellular)
   Genes: BDU_589

3. L-selenocysteine selenide-lyase (L-alanine-forming), EC 4.4.1.16
   H(+) + L-alanine zwitterion + an oxidized electron acceptor + hydrogen selenide ⇌ AH2 + L-selenocysteine zwitterion  (intracellular)
   Genes: BDU_87

4. Se-methyl-L-selenocysteine methaneselenol-lyase (deaminating; pyruvate-forming), EC 4.4.1.16
   H2O + Se-methyl-L-selenocysteine zwitterion ⇌ NH4(+) + pyruvate + methylselenol  (intracellular)
   Genes: BDU_87

5. methaneselenol:NADP+ oxidoreductase, EC 1.8.1.9
   2 H2O + 2 NADP(+) + methylselenol ⇌ 2 H(+) + Methylselenic acid + 2 NADPH  (intracellular)
   Genes: BDU_517

Genes: BDU_517, BDU_589, BDU_87